Organism: Escherichia coli
Category: Metabolite Pathway / Metabolic

Description
Phospholipids are membrane components in E. coli. The major phospholipids of E. coli are phosphatidylethanolamine, phosphatidylglycerol, and cardiolipin. All phospholipids contain sn-glycerol-3-phosphate esterified with fatty acids at the sn-1 and sn-2 positions. The reaction starts from a glycerone phosphate (dihydroxyacetone phosphate) produced in glycolysis. The glycerone phosphate is transformed into an sn-glycerol 3-phosphate (glycerol 3 phosphate) by NADPH-driven glycerol-3-phosphate dehydrogenase. sn-Glycerol 3-phosphate is transformed to a 1-acyl-sn-glycerol 3-phosphate (lysophosphatidic acid). This can be achieved by an sn-glycerol-3-phosphate acyltransferase that interacts either with a long-chain acyl-CoA or with an acyl-[acp]. The 1-acyl-sn-glycerol 3-phosphate is transformed into a 1,2-diacyl-sn-glycerol 3-phosphate (phosphatidic acid) through a 1-acylglycerol-3-phosphate O-acyltransferase. This compound is then converted into a CPD-diacylglycerol through a CTP phosphatidate cytididyltransferase. CPD-diacylglycerol can be transformed either into an L-1-phosphatidylserine or an L-1-phosphatidylglycerol-phosphate through a phosphatidylserine synthase or a phosphatidylglycerophosphate synthase, respectively. The L-1-phosphatidylserine transforms into L-1-phosphatidylethanolamine through a phosphatidylserine decarboxylase. On the other hand, L-1-phosphatidylglycerol-phosphate gets transformed into an L-1-phosphatidyl-glycerol through a phosphatidylglycerophosphatase. These 2 products combine to produce a cardiolipin and an ethanolamine. The L-1 phosphatidyl-glycerol can also interact with cardiolipin synthase resulting in a glycerol and a cardiolipin.

Reactions
1. Dihydroxyacetone phosphate + Hydrogen Ion + NADPH => NADP + Glycerol 3-phosphate; catalysed by glycerol-3-phosphate dehydrogenase (aerobic) (gpsA); EC 1.1.1.94
2. Acyl carrier protein (acpP) + Glycerol 3-phosphate => Acyl carrier protein (acpP) + LPA(18:1(9Z)/0:0); catalysed by Glycerol-3-phosphate acyltransferase (plsB)
3. LPA(18:1(9Z)/0:0) + Stearoyl-CoA => Coenzyme A + DG(19:1(9Z)/18:1(9Z)/0:0); catalysed by 1-acyl-sn-glycerol-3-phosphate acyltransferase (plsC)
4. Acyl carrier protein (acpP) + LPA(18:1(9Z)/0:0) => Acyl carrier protein (acpP) + DG(19:1(9Z)/18:1(9Z)/0:0); catalysed by 1-acyl-sn-glycerol-3-phosphate acyltransferase (plsC)
5. Octadecenoyl-CoA (N-C18:1CoA) + Glycerol 3-phosphate => Coenzyme A + LPA(18:1(9Z)/0:0); catalysed by Glycerol-3-phosphate acyltransferase (plsB)
6. CDP-DG(19:1(9Z)/18:1(9Z)) + Glycerol 3-phosphate => Cytidine monophosphate + Hydrogen Ion + PGP(18:1(9Z)/18:1(9Z)); catalysed by CDP-diacylglycerol--glycerol-3-phosphate 3-phosphatidyltransferase (pgsA)
7. 2 DG(16:0/18:1(9Z)/0:0) + Cytidine triphosphate + Hydrogen Ion => 2 CDP-DG(16:0/18:1(9Z)) + Pyrophosphate; catalysed by Phosphatidate cytidylyltransferase (cdsA)
8. CDP-DG(19:1(9Z)/18:1(9Z)) + L-Serine => Cytidine monophosphate + Hydrogen Ion + PS(19:iso/18:1(9Z)); catalysed by CDP-diacylglycerol--serine O-phosphatidyltransferase (pssA)
9. Water + PGP(16:0/16:0) => PG(16:0/16:0) + Phosphate; catalysed by phosphatidylglycerophosphatase (pgpB, pgpA)
10. Hydrogen Ion + PS(18:1(9Z)/18:1(9Z)) => Carbon dioxide + PE(18:1(9Z)/18:1(9Z)); catalysed by Phosphatidylserine decarboxylase proenzyme (psd)
11. PG(16:0/16:0) + PE(18:1(9Z)/18:1(9Z)) => Ethanolamine + CL(16:0/18:1(9Z)/16:0/18:1(9Z)); catalysed by cardiolipin synthase c (clsC)

Linked pathways
glycolysis and pyruvate dehydrogenase (SMP00807)

Proteins
1-acyl-sn-glycerol-3-phosphate acyltransferase (plsC, P26647); Glycerol-3-phosphate dehydrogenase [NAD(P)+] (gpsA, P0A6S7); Phosphatidylglycerophosphatase A (pgpA, P18200); CDP-diacylglycerol--serine O-phosphatidyltransferase (pssA, P23830); Acyl carrier protein (acpP, P0A6A8); Glycerol-3-phosphate acyltransferase (plsB, P0A7A7); CDP-diacylglycerol--glycerol-3-phosphate 3-phosphatidyltransferase (pgsA, P0ABF8); cardiolipin synthase c (clsC, P75919); Phosphatidate cytidylyltransferase (cdsA, P0ABG1); Phosphatidylserine decarboxylase proenzyme (psd, P0A8K1); Phosphatidylglycerophosphatase B (pgpB, P0A924)

Metabolites
CDP-DG(16:0/18:1(9Z)); CDP-DG(19:1(9Z)/18:1(9Z)); CL(16:0/18:1(9Z)/16:0/18:1(9Z)); Carbon dioxide; Coenzyme A; Cytidine monophosphate; Cytidine triphosphate; DG(16:0/18:1(9Z)/0:0); DG(19:1(9Z)/18:1(9Z)/0:0); Dihydroxyacetone phosphate; Ethanolamine; Glycerol 3-phosphate; Hydrogen Ion; L-Serine; LPA(18:1(9Z)/0:0); NADP; NADPH; Octadecenoyl-CoA (N-C18:1CoA); PE(18:1(9Z)/18:1(9Z)); PG(16:0/16:0); PGP(16:0/16:0); PGP(18:1(9Z)/18:1(9Z)); PS(18:1(9Z)/18:1(9Z)); PS(19:iso/18:1(9Z)); Phosphate; Pyrophosphate; Stearoyl-CoA; Water

References
PMID 26443744, PMID 8041620, PMID 9278503, PMID 16738553, PMID 10074094, PMID 6251087, PMID 6997313, PMID 1557036, PMID 2995358, PMID 2002065, PMID 9205837, PMID 3042771, PMID 7610040, PMID 3003065, PMID 8195097, PMID 9097040, PMID 2846511, PMID 8940025

Pathway: Phospholipid Biosynthesis CL(16:0/18:1(9Z)/16:0/18:1(9Z)) (SMP0001376, PW001360)